Cardiolipin Biosynthesis CL(14:1(9Z)/14:1(11Z)/15:1(9Z)/23:1(11Z)) (PW010399)

Organism: Saccharomyces cerevisiae S288C
Source: YMDB

Proteins:
Probable 1-acyl-sn-glycerol-3-phosphate acyltransferase (SLC1, YDL052C, P33333); Glycerol-3-phosphate O-acyltransferase 1 (GPT1, YBL011W, P32784); Glycerol-3-phosphate O-acyltransferase 2 (GPT2, YKR067W, P36148); Lysophospholipid acyltransferase (ALE1, YOR175C, Q08548); CDP-diacylglycerol--glycerol-3-phosphate 3-phosphatidyltransferase (PGS1, YCL004W, P25578); Phosphatidate cytidylyltransferase (CDS1, YBR029C, P38221); Cardiolipin synthase (CRD1, YDL142C, Q07560); Lipase 5 (TGL5, YOR081C, Q12043); Lipase 4 (TGL4, YKR089C, P36165); Phosphatidylglycerophosphatase GEP4, mitochondrial (GEP4, YHR100C, P38812); Taz1p (N1NWI7); Cld1p (N1P9W4); Mitochondrial distribution and morphology protein 35 (MDM35, YKL053C-A, O60200); Mitochondrial distribution and morphology protein 10 (MDM10, YAL010C, P18409); Maintenance of mitochondrial morphology protein 1 (MMM1, YLL006W, P41800); Mitochondrial distribution and morphology protein 34 (MDM34, YGL219C, P53083); Phosphatidate cytidylyltransferase, mitochondrial (TAM41, YGR046W, P53230); Protein UPS1, mitochondrial (UPS1, YLR193C, Q05776); Lysophosphatidic acid:oleoyl-CoA acyltransferase 1 (LOA1, YPR139C, Q06508); Mitochondrial distribution and morphology protein 12 (MDM12, YOL009C, Q92328)

Metabolites:
Coenzyme A; Glycerol 3-phosphate; Pyrophosphate; LPA(16:0/0:0); Cytidine triphosphate; Palmityl-CoA; Dihydroxyacetone phosphate; Cytidine monophosphate; NADPH; NADP; hexadec-2-enoyl-CoA; palmitoyl-CoA; hydron; water; phosphate; PA(16:0/16:1(9Z)); CL(14:1(9Z)/14:1(11Z)/15:1(9Z)/23:1(11Z)); 1-MLCL(0:0/16:0/16:0/16:0); 2-MLCL(16:0/16:0/16:0/0:0); CDP-DG(14:1(9Z)/14:1(11Z)); CDP-DG(15:1(9Z)/23:1(11Z)); PA(14:1(9Z)/14:1(11Z)); PGP(16:0/16:0); PG(16:0/16:0); Glycerone phosphate

Reactions of these enzymes among the pathway's metabolites:
1. PA(14:1(9Z)/14:1(11Z)) + Hydrogen Ion + Cytidine triphosphate => Pyrophosphate + CDP-DG(14:1(9Z)/14:1(11Z)); enzyme: Phosphatidate cytidylyltransferase (CDS1), Phosphatidate cytidylyltransferase, mitochondrial (TAM41)
2. CDP-DG(14:1(9Z)/14:1(11Z)) + Glycerol 3-phosphate => PGP(16:0/16:0) + Hydrogen Ion + Cytidine monophosphate; enzyme: CDP-diacylglycerol--glycerol-3-phosphate 3-phosphatidyltransferase (PGS1)
3. PGP(16:0/16:0) + water => phosphate + PG(16:0/16:0); enzyme: Phosphatidylglycerophosphatase GEP4, mitochondrial (GEP4)
4. PG(16:0/16:0) + CDP-DG(15:1(9Z)/23:1(11Z)) => Cytidine monophosphate + Hydrogen Ion + CL(14:1(9Z)/14:1(11Z)/15:1(9Z)/23:1(11Z)); enzyme: Cardiolipin synthase (CRD1)
5. CL(14:1(9Z)/14:1(11Z)/15:1(9Z)/23:1(11Z)) => 1-MLCL(0:0/16:0/16:0/16:0); enzyme: Cld1p (N1P9W4)
6. 2-MLCL(16:0/16:0/16:0/0:0) => CL(14:1(9Z)/14:1(11Z)/15:1(9Z)/23:1(11Z)); enzyme: Taz1p (N1NWI7)